KBase model GCF_000818035.1: Glycine, serine and threonine metabolism
Organism: Neisseria elongata subsp. glycolytica ATCC 29315
16 reactions and 16 genes.
The model file names no subsystems; reactions are grouped by the subsystem or pathway that their identifiers have in BiGG, VMH, KEGG or MetaCyc, so a group may be only a fragment of its pathway.

reaction | equation | compartment | EC | gene rule | PMID
ATP:L-aspartate 4-phosphotransferase | ATP + L-Aspartate <=> ADP + 4-Phospho-L-aspartate | cytosol | 2.7.2.4 | NELON_RS02645 | -
L-Aspartate-4-semialdehyde:NADP+ oxidoreductase (phosphorylating) | NADPH + H+ + 4-Phospho-L-aspartate => NADP + Phosphate + L-Aspartate4-semialdehyde | cytosol | 1.2.1.11 | NELON_RS10450 | -
L-Homoserine:NAD+ oxidoreductase | NAD + L-Homoserine <=> NADH + H+ + L-Aspartate4-semialdehyde | cytosol | 1.1.1.3 | NELON_RS04490 | -
L-Homoserine:NADP+ oxidoreductase | NADP + L-Homoserine <=> NADPH + H+ + L-Aspartate4-semialdehyde | cytosol | 1.1.1.3 | NELON_RS04490 | -
glycine:oxygen oxidoreductase (deaminating) | H2O + O2 + Glycine => NH3 + H2O2 + Glyoxalate | cytosol | 1.4.3.19, 1.4.3.2, 1.4.3.3 | NELON_RS02065 | -
ATP:L-homoserine O-phosphotransferase | ATP + L-Homoserine <=> ADP + H+ + O-Phospho-L-homoserine | cytosol | 2.7.1.39 | NELON_RS01835 | -
O-phospho-L-homoserine phosphate-lyase (adding water;L-threonine-forming) | H2O + O-Phospho-L-homoserine => Phosphate + L-Threonine | cytosol | 4.2.3.1, 4.2.99.2 | NELON_RS07760 | -
L-threonine ammonia-lyase (2-oxobutanoate-forming) | L-Threonine => NH3 + 2-Oxobutyrate | cytosol | 4.3.1.19 | NELON_RS07545 | -
O-phospho-L-serine phosphohydrolase | H2O + phosphoserine => Phosphate + L-Serine | cytosol | 3.1.3.3 | NELON_RS03915 and NELON_RS07505 | -
5,10-Methylenetetrahydrofolate:glycine hydroxymethyltransferase | H2O + Glycine + 5-10-Methylenetetrahydrofolate <=> L-Serine + Tetrahydrofolate | cytosol | 2.1.2.1 | NELON_RS09285 | -
L-serine hydro-lyase [adding 1-C-(indol-3-yl)glycerol 3-phosphate; L-tryptophan and glyceraldehyde-3-phosphate-forming] | L-Serine + Indoleglycerol phosphate => H2O + L-Tryptophan + Glyceraldehyde3-phosphate | cytosol | 4.2.1.20 | NELON_RS06435 and NELON_RS08355 | -
S-aminomethyldihydrolipoylprotein:(6S)-tetrahydrofolate aminomethyltransferase (ammonia-forming) | Tetrahydrofolate + S-Aminomethyldihydrolipoylprotein => NH3 + 5-10-Methylenetetrahydrofolate + Dihydrolipolprotein | cytosol | 2.1.2.10 | NELON_RS09500 | -
dihydrolipoylprotein:NAD+ oxidoreductase | NAD + Dihydrolipolprotein <=> NADH + H+ + Lipoylprotein | cytosol | 1.8.1.4 | NELON_RS03080 or NELON_RS09500 or NELON_RS09500 | -
L-cystathionine cysteine-lyase (deaminating; 2-oxobutanoate-forming) | H2O + Cystathionine => NH3 + L-Cysteine + 2-Oxobutyrate | cytosol | 4.4.1.1 | NELON_RS09990 | -
3-Phosphoserine:2-oxoglutarate aminotransferase | 2-Oxoglutarate + phosphoserine <=> L-Glutamate + 3-Phosphonooxypyruvate | cytosol | 2.6.1.52 | NELON_RS02575 | -
3-Phospho-D-glycerate:NAD+ 2-oxidoreductase | NAD + 3-Phosphoglycerate => NADH + H+ + 3-Phosphonooxypyruvate | cytosol | 1.1.1.95 | - | -

Genes: NELON_RS03080, NELON_RS09500, NELON_RS02645, NELON_RS09285, NELON_RS02065, NELON_RS04490, NELON_RS10450, NELON_RS07545, NELON_RS01835, NELON_RS03915, NELON_RS07505, NELON_RS07760, NELON_RS09990, NELON_RS06435, NELON_RS08355, NELON_RS02575